Lactobacillus parabuchneri strain DSM 15352 (Tjmoutinho/Lactobacillus): Starch and sucrose metabolism
Organism: Lentilactobacillus parabuchneri
9 reactions and 12 genes.
The model file names no subsystems; reactions are grouped by the subsystem or pathway that their identifiers have in BiGG, VMH, KEGG or MetaCyc, so a group may be only a fragment of its pathway.

1. alpha,alpha-Trehalose:orthophosphate beta-D-glucosyltransferase, EC 2.4.1.64
   Phosphate + TRHL <=> D-Glucose + beta-D-Glucose 1-phosphate  (cytosol)
   Genes: 152331_._3_._peg_._2165 or 152331_._3_._peg_._328

2. Maltose:phosphate 1-beta-D-glucosyltransferase, EC 2.4.1.8
   Phosphate + Maltose <=> D-Glucose + beta-D-Glucose 1-phosphate  (cytosol)
   Genes: 152331_._3_._peg_._2165 or 152331_._3_._peg_._328

3. Maltodextrin glucosidase (maltotriose), EC 2.4.1.8, 3.2.1.20
   H2O + Amylotriose <=> D-Glucose + Maltose  (cytosol)
   Genes: 152331_._3_._peg_._1763

4. alpha,alpha-Trehalose glucohydrolase, EC 3.2.1.28
   H2O + TRHL <=> 2 D-Glucose  (cytosol)
   Genes: 152331_._3_._peg_._1745 or 152331_._3_._peg_._1985

5. maltose glucohydrolase, EC 3.2.1.20
   H2O + Maltose => 2 D-Glucose  (cytosol)
   Genes: 152331_._3_._peg_._1763 or (152331_._3_._peg_._1661 or 152331_._3_._peg_._1739 or 152331_._3_._peg_._790)

6. beta-D-Glucose 1-phosphate 1,6-phosphomutase, EC 5.4.2.6
   beta-D-Glucose 1-phosphate <=> beta-D-Glucose 6-phosphate  (cytosol)
   Genes: (152331_._3_._peg_._330 or 152331_._3_._peg_._967) or (152331_._3_._peg_._330 or 152331_._3_._peg_._967)

7. cellobiose glucohydrolase, EC 3.2.1.21
   H2O + CELB => 2 beta-D-Glucose  (cytosol)
   Genes: 152331_._3_._peg_._857

8. cellobiose glucohydrolase, EC 3.2.1.21, 3.2.1.74
   H2O + CELB => 2 D-Glucose  (cytosol)
   Genes: 152331_._3_._peg_._857

9. sucrose:phosphate alpha-D-glucosyltransferase, EC 2.4.1.7
   Phosphate + Sucrose <=> D-Fructose + Glucose-1-phosphate  (cytosol)
   Genes: 152331_._3_._peg_._1738